methylerythritol phosphate pathway II in an organism or community that the file does not name
Subsystem of GCA_002925905.1 (dienerlab/2026_strain_course), a genome-scale metabolic model of an organism or community that the file does not name. It holds 14 reactions and 10 genes.

- CTP + 2-C-methyl-D-erythritol4-phosphate <=> PPi + 4--cytidine5-diphospho-2-C-methyl-D-erythritol in the cytosol. CTP: 2-C-Methyl-D-erythritol 4-phosphate cytidylyltransferase (EC 2.7.7.60), encoded by PRDB01000020_1_54.
- ATP + 4--cytidine5-diphospho-2-C-methyl-D-erythritol => H+ + ADP + 2-phospho-4--cytidine5-diphospho-2-C-methyl-D-erythritol in the cytosol. ATP:4-(Cytidine 5'-diphospho)-2-C-methyl-D-erythritol 2-phosphotransferase (EC 2.7.1.148), encoded by PRDB01000002_1_258.
- 2-phospho-4--cytidine5-diphospho-2-C-methyl-D-erythritol => CMP + 2-C-methyl-D-erythritol2-4-cyclodiphosphate in the cytosol. 2-Phospho-4-(cytidine 5'-diphospho)-2-C-methyl-D-erythritol CMP-lyase (cyclizing) (EC 4.6.1.12), encoded by PRDB01000020_1_55.
- 2-C-methyl-D-erythritol2-4-cyclodiphosphate + Protein dithiol => H2O + 1-Hydroxy-2-methyl-2-butenyl 4-diphosphate + Protein disulfide in the cytosol. (E)-4-hydroxy-3-methylbut-2-en-1-yl-diphosphate:protein-disulfide (EC 1.17.7.1), encoded by PRDB01000014_1_67.
- H+ + NADPH + 1-Hydroxy-2-methyl-2-butenyl 4-diphosphate => H2O + NADP + Isopentenyldiphosphate in the cytosol. isopentenyl-diphosphate:NAD(P)+ oxidoreductase (EC 1.17.7.4), encoded by PRDB01000001_1_978.
- Isopentenyldiphosphate <=> DMAPP in the cytosol. Isopentenyl-diphosphate delta3-delta2-isomerase (EC 5.3.3.2), encoded by PRDB01000015_1_35.
- H2O + NAD + DMAPP => H+ + NADH + 1-Hydroxy-2-methyl-2-butenyl 4-diphosphate in the cytosol. 1-hydroxy-2-methyl-2-(E)-butenyl 4-diphosphate reductase (dmpp) (EC 1.17.7.4), encoded by PRDB01000001_1_978.
- H+ + NADPH + 1-Hydroxy-2-methyl-2-butenyl 4-diphosphate => H2O + NADP + DMAPP in the cytosol. dimethyallyl diphosphate:NADP+ oxidoreductase (EC 1.17.7.4), encoded by PRDB01000001_1_978.
- H+ + NADH + 1-Hydroxy-2-methyl-2-butenyl 4-diphosphate => H2O + NAD + Isopentenyldiphosphate in the cytosol. isopentenyl-diphosphate:NAD+ oxidoreductase (EC 1.17.7.4), encoded by PRDB01000001_1_978.
- 2 H+ + 2-C-methyl-D-erythritol2-4-cyclodiphosphate + 2 Reducedferredoxin => H2O + 1-Hydroxy-2-methyl-2-butenyl 4-diphosphate + 2 Oxidizedferredoxin in the cytosol. (E)-4-hydroxy-3-methylbut-2-enyl-diphosphate synthase (EC 1.17.7.3), encoded by PRDB01000014_1_67.
- H+ + Pyruvate + Glyceraldehyde3-phosphate => CO2 + 1-deoxy-D-xylulose5-phosphate in the cytosol. 1-Deoxy-D-xylulose-5-phosphate pyruvate-lyase (carboxylating) (EC 2.2.1.7), encoded by PRDB01000010_1_64.
- NADP + 2-C-methyl-D-erythritol4-phosphate <=> H+ + NADPH + 1-deoxy-D-xylulose5-phosphate in the cytosol. 1-Deoxy-D-xylulose-5-phosphate isomeroreductase (EC 1.1.1.267), encoded by PRDB01000001_1_1154.
- Acetyl-CoA + dTDP-4-amino-4,6-dideoxy-D-galactose => H+ + CoA + dTDP-4-acetamido-4,6-dideoxy-D-galactose in the cytosol. dTDP-4-amino-4,6-dideoxy-D-glucose acetyltransferase (EC 2.3.1.39), encoded by PRDB01000001_1_404 or PRDB01000011_1_116 or PRDB01000020_1_55.
- Isopentenyl phosphate <=> DMAP in the cytosol. Isopentenyl phosphate isomerase (EC 5.3.3.2), encoded by PRDB01000015_1_35.

Genes: PRDB01000015_1_35, PRDB01000020_1_54, PRDB01000002_1_258, PRDB01000010_1_64, PRDB01000020_1_55, PRDB01000001_1_1154, PRDB01000001_1_978, PRDB01000014_1_67, PRDB01000001_1_404, PRDB01000011_1_116